Transport, extracellular in Fusobacterium nucleatum subsp nucleatum ATCC 25586
Subsystem of EMBL GEMs Fusobacterium nucleatum subsp nucleatum ATCC 25586, a genome-scale metabolic model of Fusobacterium nucleatum subsp nucleatum ATCC 25586. It holds 36 reactions and 20 genes.
The model file names no subsystems; reactions are grouped by the subsystem or pathway that their identifiers have in BiGG, VMH, KEGG or MetaCyc, so a group may be only a fragment of its pathway.

- Acetoacetate [extracellular space] + H+ [extracellular space] <-> Acetoacetate [cytosol] + H+ [cytosol]. Acetoacetate transport via proton symport, encoded by NP_602658.1.
- Acetaldehyde [extracellular space] <-> Acetaldehyde [cytosol]. Acetaldehyde reversible transport, spontaneous (no gene).
- L-Alanine [extracellular space] + H+ [extracellular space] <-> L-Alanine [cytosol] + H+ [cytosol]. L alanine reversible transport via proton symport, encoded by NP_602563.1 or NP_603233.1 or NP_604292.1.
- L-Alanine [extracellular space] + Sodium [extracellular space] -> L-Alanine [cytosol] + Sodium [cytosol]. Alanine-Sodium symporter, encoded by NP_602563.1.
- L-Arginine [extracellular space] + H+ [extracellular space] -> L-Arginine [cytosol] + H+ [cytosol]. L arganine reversible transport via proton symport, encoded by NP_603401.1.
- Butyrate (n-C4:0) [extracellular space] + H+ [extracellular space] <-> Butyrate (n-C4:0) [cytosol] + H+ [cytosol]. Butyrate transport via proton symport, reversible, encoded by NP_602658.1.
- 1,5-Diaminopentane [cytosol] + H+ [extracellular space] + L-Lysine [extracellular space] -> H+ [cytosol] + L-Lysine [cytosol] + 1,5-Diaminopentane [extracellular space]. Lysine/Cadaverine antiporter, no gene assigned.
- Choline [extracellular space] + H+ [extracellular space] <-> Choline [cytosol] + H+ [cytosol]. Choline transport via proton symport, no gene assigned.
- Citrate [extracellular space] + Sodium [extracellular space] -> Citrate [cytosol] + Sodium [cytosol]. Citrate transport via sodium symport, encoded by NP_604272.1.
- CO2 [extracellular space] <-> CO2 [cytosol]. CO2 transporter via diffusion, spontaneous (no gene).
- ATP [cytosol] + H2O [cytosol] + Meso-2,6-Diaminoheptanedioate [extracellular space] -> Meso-2,6-Diaminoheptanedioate [cytosol] + ADP [cytosol] + H+ [cytosol] + Phosphate [cytosol]. M-diaminopimelic acid ABC transport, no gene assigned.
- Deoxycytidine [extracellular space] + H+ [extracellular space] -> Deoxycytidine [cytosol] + H+ [cytosol]. Deoxycytidine transport in via proton symport, no gene assigned.
- D-Glyceraldehyde [extracellular space] <-> D-Glyceraldehyde [cytosol]. Glyceraldehyde facilitated diffusion, encoded by NP_602638.1.
- Glycolate [extracellular space] + H+ [extracellular space] <-> Glycolate [cytosol] + H+ [cytosol]. Glycolate transport via proton symport, reversible, no gene assigned.
- Glycerol [cytosol] <-> Glycerol [extracellular space]. Glycerol transport via channel, encoded by NP_602638.1.
- Glycine [extracellular space] + H+ [extracellular space] <-> Glycine [cytosol] + H+ [cytosol]. Glycine reversible transport via proton symport, encoded by NP_602563.1.
- Guanine [extracellular space] + H+ [extracellular space] -> Guanine [cytosol] + H+ [cytosol]. Guanine reversible transport via proton symport, encoded by NP_604147.1.
- H2O [extracellular space] <-> H2O [cytosol]. H2O transport via diffusion, spontaneous (no gene).
- Hydrogen sulfide [extracellular space] <-> Hydrogen sulfide [cytosol]. H2St, spontaneous (no gene).
- H+ [extracellular space] + Hypoxanthine [extracellular space] -> H+ [cytosol] + Hypoxanthine [cytosol]. Hypoxanthine reversible transport via proton symport, encoded by NP_604147.1.
- H+ [extracellular space] + L-Idonate [extracellular space] <-> H+ [cytosol] + L-Idonate [cytosol]. L-idonate transport via proton symport, reversible (EC 3.6.3), encoded by NP_603132.1.
- H+ [extracellular space] + Indole [extracellular space] <-> H+ [cytosol] + Indole [cytosol]. Indole transport via proton symport, reversible, no gene assigned.
- H+ [extracellular space] + Potassium [extracellular space] -> H+ [cytosol] + Potassium [cytosol]. Potassium reversible transport  via proton symport, encoded by NP_602540.1 or NP_603890.1.
- Sodium [cytosol] + H+ [extracellular space] -> H+ [cytosol] + Sodium [extracellular space]. Sodium proton antiporter  HNA is 11, encoded by NP_602386.1 or NP_604308.1 or NP_604316.1.
- 2 Sodium [cytosol] + 3 H+ [extracellular space] -> 3 H+ [cytosol] + 2 Sodium [extracellular space]. Sodium proton antiporter (H:NA is 1.5), encoded by NP_603246.1.
- Ammonium [extracellular space] <-> Ammonium [cytosol]. Ammonia reversible transport, spontaneous (no gene).
- NMN [extracellular space] -> NMN [cytosol]. NMN permease, no gene assigned.
- O2 [extracellular space] <-> O2 [cytosol]. O2 transport  diffusion, spontaneous (no gene).
- Sodium [extracellular space] + (R)-Pantothenate [extracellular space] <-> Sodium [cytosol] + (R)-Pantothenate [cytosol]. Pantothenate sodium symporter, encoded by NP_603582.1.
- H+ [extracellular space] + L-Proline [extracellular space] <-> H+ [cytosol] + L-Proline [cytosol]. L proline reversible transport via proton symport, encoded by NP_603017.1.
- Sodium [extracellular space] + L-Proline [extracellular space] -> Sodium [cytosol] + L-Proline [cytosol]. Na+/Proline-L symporter, encoded by NP_603017.1.
- 2 Sodium [extracellular space] + Sulfate [extracellular space] -> 2 Sodium [cytosol] + Sulfate [cytosol]. SO4t4 2, encoded by NP_602724.1.
- Spermidine [cytosol] + H+ [extracellular space] -> H+ [cytosol] + Spermidine [extracellular space]. Spermidine transport out via proton antiport, no gene assigned.
- H+ [extracellular space] + Succinate [extracellular space] <-> H+ [cytosol] + Succinate [cytosol]. Succinate transport via proton symport, encoded by NP_603501.1.
- Uracil [extracellular space] <-> Uracil [cytosol]. Uracil transport via facilated diffusion, encoded by NP_603785.1.
- Urea [extracellular space] <-> Urea [cytosol]. Urea transport via facilitate diffusion, encoded by NP_602638.1.